Cardiolipin Biosynthesis CL(8:0/12:0/16:0/16:0) (SMP0668076)

Organism: Rattus norvegicus
Category: Metabolite Pathway / Metabolic
Propagated by homology from SMP0227100

Description:
Cardiolipin (CL) is an important component of the inner mitochondrial membrane where it constitutes about 20% of the total lipid composition. It is essential for the optimal function of numerous enzymes that are involved in mitochondrial energy metabolism (Wikipedia). Cardiolipin biosynthesis occurs mainly in the mitochondria, but there also exists an alternative synthesis route for CDP-diacylglycerol that takes place in the endoplasmic reticulum. This second route may supplement this pathway. All membrane-localized enzymes are coloured dark green in the image. First, dihydroxyacetone phosphate (or glycerone phosphate) from glycolysis is used by the cytosolic enzyme glycerol-3-phosphate dehydrogenase [NAD(+)] to synthesize sn-glycerol 3-phosphate. Second, the mitochondrial outer membrane enzyme glycerol-3-phosphate acyltransferase esterifies an acyl-group to the sn-1 position of sn-glycerol 3-phosphate to form 1-acyl-sn-glycerol 3-phosphate (lysophosphatidic acid or LPA). Third, the enzyme 1-acyl-sn-glycerol-3-phosphate acyltransferase converts LPA into phosphatidic acid (PA or 1,2-diacyl-sn-glycerol 3-phosphate) by esterifying an acyl-group to the sn-2 position of the glycerol backbone. PA is then transferred to the inner mitochondrial membrane to continue cardiolipin synthesis. Fourth, magnesium-dependent phosphatidate cytidylyltransferase catalyzes the conversion of PA into CDP-diacylglycerol. Fifth, CDP-diacylglycerol--glycerol-3-phosphate 3-phosphatidyltransferase synthesizes phosphatidylglycerophosphate (PGP). Sixth, phosphatidylglycerophosphatase and protein-tyrosine phosphatase dephosphorylates PGP to form phosphatidylglycerol (PG). Last, cardiolipin synthase catalyzes the synthesis of cardiolipin by transferring a phosphatidyl group from a second CDP-diacylglycerol to PG. It requires a divalent metal cation cofactor.

References:
PMID 15057822, PMID 22673903, PMID 15489334, PMID 15632090